Lactobacillus rhamnosus strain Lr044 (Tjmoutinho/Lactobacillus): Transport (part 2 of 2)
Organism: Lacticaseibacillus rhamnosus
114 reactions and 152 genes.
The model file names no subsystems; reactions are grouped by the subsystem or pathway that their identifiers have in BiGG, VMH, KEGG or MetaCyc, so a group may be only a fragment of its pathway.

51. riboflavin transport in via proton symport
   H+ [extracellular] + Riboflavin [extracellular] <-> H+ [cytosol] + Riboflavin [cytosol]
   Genes: 47715__SBML_DOTbSBML_DOT__peg_._1349 or 47715__SBML_DOTbSBML_DOT__peg_._236

52. ATP phosphohydrolase (disaccharide-importing), EC 3.6.3.18
   H2O [cytosol] + ATP [cytosol] + Amylotriose [extracellular] -> ADP [cytosol] + Phosphate [cytosol] + H+ [cytosol] + Amylotriose [cytosol]
   Genes: 47715__SBML_DOTbSBML_DOT__peg_._281

53. D-alanine transport via proton symport, EC 2.A.3.1.-
   H+ [extracellular] + D-Alanine [extracellular] <-> H+ [cytosol] + D-Alanine [cytosol]
   Genes: (47715__SBML_DOTbSBML_DOT__peg_._2233 or 47715__SBML_DOTbSBML_DOT__peg_._2655) or (47715__SBML_DOTbSBML_DOT__peg_._2233 or 47715__SBML_DOTbSBML_DOT__peg_._2655)

54. monosaccharide-transporting ATPase, EC 3.6.3.17
   H2O [cytosol] + ATP [cytosol] + Thyminose [extracellular] -> ADP [cytosol] + Phosphate [cytosol] + H+ [cytosol] + Thyminose [cytosol]
   Genes: (47715__SBML_DOTbSBML_DOT__peg_._1812 or 47715__SBML_DOTbSBML_DOT__peg_._2259) and 47715__SBML_DOTbSBML_DOT__peg_._1813 and 47715__SBML_DOTbSBML_DOT__peg_._2260

55. Maltose-ABC transport, EC 3.6.3.18, 3.6.3.19, 3.A.1.1.-
   H2O [cytosol] + ATP [cytosol] + Maltose [extracellular] -> ADP [cytosol] + Phosphate [cytosol] + H+ [cytosol] + Maltose [cytosol]
   Genes: 47715__SBML_DOTbSBML_DOT__peg_._281

56. Isethionate transport via ABC system
   H2O [cytosol] + ATP [cytosol] + Isethionate [extracellular] -> ADP [cytosol] + Phosphate [cytosol] + H+ [cytosol] + Isethionate [cytosol]
   Genes: 47715__SBML_DOTbSBML_DOT__peg_._3552

57. butanesulfonate transport via ABC system
   H2O [cytosol] + ATP [cytosol] + butanesulfonate [extracellular] -> ADP [cytosol] + Phosphate [cytosol] + H+ [cytosol] + butanesulfonate [cytosol]
   Genes: 47715__SBML_DOTbSBML_DOT__peg_._3552

58. L-lysine reversible transport via proton symport
   L-Lysine [extracellular] + H+ [extracellular] <-> L-Lysine [cytosol] + H+ [cytosol]
   Genes: 47715__SBML_DOTbSBML_DOT__peg_._1065 or 47715__SBML_DOTbSBML_DOT__peg_._1590 or 47715__SBML_DOTbSBML_DOT__peg_._347 or 47715__SBML_DOTbSBML_DOT__peg_._848

59. Glycine betaine transport via ABC system, EC 3.A.1.12.-
   H2O [cytosol] + ATP [cytosol] + BET [extracellular] -> ADP [cytosol] + Phosphate [cytosol] + H+ [cytosol] + BET [cytosol]
   Genes: ((47715__SBML_DOTbSBML_DOT__peg_._1120 or 47715__SBML_DOTbSBML_DOT__peg_._1454 or 47715__SBML_DOTbSBML_DOT__peg_._1604 or 47715__SBML_DOTbSBML_DOT__peg_._1605) and (47715__SBML_DOTbSBML_DOT__peg_._1121 or 47715__SBML_DOTbSBML_DOT__peg_._1374 or 47715__SBML_DOTbSBML_DOT__peg_._1606) and (47715__SBML_DOTbSBML_DOT__peg_._1374 or 47715__SBML_DOTbSBML_DOT__peg_._1606 or 47715__SBML_DOTbSBML_DOT__peg_._503 or 47715__SBML_DOTbSBML_DOT__peg_._96)) or (47715__SBML_DOTbSBML_DOT__peg_._1120 or 47715__SBML_DOTbSBML_DOT__peg_._1454 or 47715__SBML_DOTbSBML_DOT__peg_._1604 or 47715__SBML_DOTbSBML_DOT__peg_._1605)

60. Gly-Try ABC transporters, EC 3.A.1.5.-
   H2O [cytosol] + ATP [cytosol] + Gly-Tyr [extracellular] -> ADP [cytosol] + Phosphate [cytosol] + H+ [cytosol] + Gly-Tyr [cytosol]
   Genes: (47715__SBML_DOTbSBML_DOT__peg_._132 or 47715__SBML_DOTbSBML_DOT__peg_._36 or 47715__SBML_DOTbSBML_DOT__peg_._538) or (47715__SBML_DOTbSBML_DOT__peg_._2364 or 47715__SBML_DOTbSBML_DOT__peg_._276 or 47715__SBML_DOTbSBML_DOT__peg_._536) or (47715__SBML_DOTbSBML_DOT__peg_._2365 or 47715__SBML_DOTbSBML_DOT__peg_._2508 or 47715__SBML_DOTbSBML_DOT__peg_._539 or 47715__SBML_DOTbSBML_DOT__peg_._665) or (47715__SBML_DOTbSBML_DOT__peg_._1347 or 47715__SBML_DOTbSBML_DOT__peg_._151 or 47715__SBML_DOTbSBML_DOT__peg_._1691 or 47715__SBML_DOTbSBML_DOT__peg_._2077 or 47715__SBML_DOTbSBML_DOT__peg_._2207 or 47715__SBML_DOTbSBML_DOT__peg_._2423 or 47715__SBML_DOTbSBML_DOT__peg_._3273)

61. ATP phosphohydrolase (ferric-ion-transporting), EC 3.6.3.30, 7.2.2.e
   H2O [cytosol] + ATP [cytosol] + fe3 [extracellular] -> ADP [cytosol] + Phosphate [cytosol] + H+ [cytosol] + fe3 [cytosol]

62. Proton sodium antiport
   H+ [cytosol] + Na+ [extracellular] <-> H+ [extracellular] + Na+ [cytosol]
   Genes: 47715__SBML_DOTbSBML_DOT__peg_._734 or (47715__SBML_DOTbSBML_DOT__peg_._1389 or 47715__SBML_DOTbSBML_DOT__peg_._2735) or (47715__SBML_DOTbSBML_DOT__peg_._1389 or 47715__SBML_DOTbSBML_DOT__peg_._2735)

63. manganese transport in via proton symport, EC 2.A.55.-.-
   Mn2+ [extracellular] + H+ [extracellular] -> Mn2+ [cytosol] + H+ [cytosol]
   Genes: 47715__SBML_DOTbSBML_DOT__peg_._1552 or 47715__SBML_DOTbSBML_DOT__peg_._1875

64. cobalt transport in/out via permease (no H+)
   Co2+ [cytosol] <-> Co2+ [extracellular]
   Genes: 47715__SBML_DOTbSBML_DOT__peg_._2136 or 47715__SBML_DOTbSBML_DOT__peg_._474

65. arsenobetaine transport in via ABC system
   H2O [cytosol] + ATP [cytosol] + ARSENOBETAINE [extracellular] -> ADP [cytosol] + Phosphate [cytosol] + H+ [cytosol] + ARSENOBETAINE [cytosol]
   Genes: (47715__SBML_DOTbSBML_DOT__peg_._1120 or 47715__SBML_DOTbSBML_DOT__peg_._1454 or 47715__SBML_DOTbSBML_DOT__peg_._1604 or 47715__SBML_DOTbSBML_DOT__peg_._1605) and (47715__SBML_DOTbSBML_DOT__peg_._1121 or 47715__SBML_DOTbSBML_DOT__peg_._1374 or 47715__SBML_DOTbSBML_DOT__peg_._1606) and (47715__SBML_DOTbSBML_DOT__peg_._1374 or 47715__SBML_DOTbSBML_DOT__peg_._1606 or 47715__SBML_DOTbSBML_DOT__peg_._503 or 47715__SBML_DOTbSBML_DOT__peg_._96)

66. L-methionine S-oxide transport via ABC system
   H2O [cytosol] + ATP [cytosol] + L-Methionine S-oxide [extracellular] -> ADP [cytosol] + Phosphate [cytosol] + H+ [cytosol] + L-Methionine S-oxide [cytosol]
   Genes: (47715__SBML_DOTbSBML_DOT__peg_._1088 or 47715__SBML_DOTbSBML_DOT__peg_._1892 or 47715__SBML_DOTbSBML_DOT__peg_._3282 or 47715__SBML_DOTbSBML_DOT__peg_._3871 or 47715__SBML_DOTbSBML_DOT__peg_._99) and 47715__SBML_DOTbSBML_DOT__peg_._273

67. Mercury (Hg+2) ABC transporter
   H2O [cytosol] + ATP [cytosol] + Hg2+ [cytosol] -> ADP [cytosol] + Phosphate [cytosol] + H+ [cytosol] + Hg2+ [extracellular]
   Genes: 47715__SBML_DOTbSBML_DOT__peg_._1637 or 47715__SBML_DOTbSBML_DOT__peg_._1727 or 47715__SBML_DOTbSBML_DOT__peg_._2159 or 47715__SBML_DOTbSBML_DOT__peg_._2456

68. oligopeptide-transporting ATPase, EC 3.6.3.23, 3.A.1.5.-
   H2O [cytosol] + ATP [cytosol] + Ala-Leu [extracellular] -> ADP [cytosol] + Phosphate [cytosol] + H+ [cytosol] + Ala-Leu [cytosol]
   Genes: (47715__SBML_DOTbSBML_DOT__peg_._132 or 47715__SBML_DOTbSBML_DOT__peg_._36 or 47715__SBML_DOTbSBML_DOT__peg_._538) or (47715__SBML_DOTbSBML_DOT__peg_._2364 or 47715__SBML_DOTbSBML_DOT__peg_._276 or 47715__SBML_DOTbSBML_DOT__peg_._536) or (47715__SBML_DOTbSBML_DOT__peg_._2365 or 47715__SBML_DOTbSBML_DOT__peg_._2508 or 47715__SBML_DOTbSBML_DOT__peg_._539 or 47715__SBML_DOTbSBML_DOT__peg_._665) or (47715__SBML_DOTbSBML_DOT__peg_._1347 or 47715__SBML_DOTbSBML_DOT__peg_._151 or 47715__SBML_DOTbSBML_DOT__peg_._1691 or 47715__SBML_DOTbSBML_DOT__peg_._2077 or 47715__SBML_DOTbSBML_DOT__peg_._2207 or 47715__SBML_DOTbSBML_DOT__peg_._2423 or 47715__SBML_DOTbSBML_DOT__peg_._3273)

69. cysteate transport via ABC system
   H2O [cytosol] + ATP [cytosol] + L-Cysteate [extracellular] -> ADP [cytosol] + Phosphate [cytosol] + H+ [cytosol] + L-Cysteate [cytosol]
   Genes: 47715__SBML_DOTbSBML_DOT__peg_._3552

70. oligopeptide-transporting ATPase, EC 3.6.3.23
   H2O [cytosol] + ATP [cytosol] + gly-asp-L [extracellular] -> ADP [cytosol] + Phosphate [cytosol] + H+ [cytosol] + gly-asp-L [cytosol]
   Genes: (47715__SBML_DOTbSBML_DOT__peg_._132 or 47715__SBML_DOTbSBML_DOT__peg_._36 or 47715__SBML_DOTbSBML_DOT__peg_._538) or (47715__SBML_DOTbSBML_DOT__peg_._2364 or 47715__SBML_DOTbSBML_DOT__peg_._276 or 47715__SBML_DOTbSBML_DOT__peg_._536) or (47715__SBML_DOTbSBML_DOT__peg_._2365 or 47715__SBML_DOTbSBML_DOT__peg_._2508 or 47715__SBML_DOTbSBML_DOT__peg_._539 or 47715__SBML_DOTbSBML_DOT__peg_._665) or (47715__SBML_DOTbSBML_DOT__peg_._1347 or 47715__SBML_DOTbSBML_DOT__peg_._151 or 47715__SBML_DOTbSBML_DOT__peg_._1691 or 47715__SBML_DOTbSBML_DOT__peg_._2077 or 47715__SBML_DOTbSBML_DOT__peg_._2207 or 47715__SBML_DOTbSBML_DOT__peg_._2423 or 47715__SBML_DOTbSBML_DOT__peg_._3273)

71. MOPS transport via ABC system
   H2O [cytosol] + ATP [cytosol] + MOPS [extracellular] -> ADP [cytosol] + Phosphate [cytosol] + H+ [cytosol] + MOPS [cytosol]
   Genes: 47715__SBML_DOTbSBML_DOT__peg_._3552

72. cytochrome oxidase bd (menaquinol-8: 2 protons)
   0.5 O2 [cytosol] + 2 H+ [cytosol] + Menaquinol 8 [cytosol] -> H2O [cytosol] + 2 H+ [extracellular] + Menaquinone 8 [cytosol]
   Genes: (47715__SBML_DOTbSBML_DOT__peg_._1074 or 47715__SBML_DOTbSBML_DOT__peg_._1673 or 47715__SBML_DOTbSBML_DOT__peg_._2599 or 47715__SBML_DOTbSBML_DOT__peg_._2600 or 47715__SBML_DOTbSBML_DOT__peg_._3128) or (47715__SBML_DOTbSBML_DOT__peg_._1074 or 47715__SBML_DOTbSBML_DOT__peg_._1673 or 47715__SBML_DOTbSBML_DOT__peg_._3129 or 47715__SBML_DOTbSBML_DOT__peg_._714)

73. Crotono-betaine ABC transport
   H2O [cytosol] + ATP [cytosol] + crotonobetaine [extracellular] -> ADP [cytosol] + Phosphate [cytosol] + H+ [cytosol] + crotonobetaine [cytosol]
   Genes: (47715__SBML_DOTbSBML_DOT__peg_._1120 or 47715__SBML_DOTbSBML_DOT__peg_._1454 or 47715__SBML_DOTbSBML_DOT__peg_._1604 or 47715__SBML_DOTbSBML_DOT__peg_._1605) and (47715__SBML_DOTbSBML_DOT__peg_._1121 or 47715__SBML_DOTbSBML_DOT__peg_._1374 or 47715__SBML_DOTbSBML_DOT__peg_._1606) and (47715__SBML_DOTbSBML_DOT__peg_._1374 or 47715__SBML_DOTbSBML_DOT__peg_._1606 or 47715__SBML_DOTbSBML_DOT__peg_._503 or 47715__SBML_DOTbSBML_DOT__peg_._96)

74. sulfoacetate transport via ABC system
   H2O [cytosol] + ATP [cytosol] + Sulfoacetate [extracellular] -> ADP [cytosol] + Phosphate [cytosol] + H+ [cytosol] + Sulfoacetate [cytosol]
   Genes: 47715__SBML_DOTbSBML_DOT__peg_._3552

75. Dipeptide transport via ABC system (gly-pro-L), EC 3.A.1.5.-
   H2O [cytosol] + ATP [cytosol] + gly-pro-L [extracellular] -> ADP [cytosol] + Phosphate [cytosol] + H+ [cytosol] + gly-pro-L [cytosol]
   Genes: (47715__SBML_DOTbSBML_DOT__peg_._132 or 47715__SBML_DOTbSBML_DOT__peg_._36 or 47715__SBML_DOTbSBML_DOT__peg_._538) or (47715__SBML_DOTbSBML_DOT__peg_._2364 or 47715__SBML_DOTbSBML_DOT__peg_._276 or 47715__SBML_DOTbSBML_DOT__peg_._536) or (47715__SBML_DOTbSBML_DOT__peg_._2365 or 47715__SBML_DOTbSBML_DOT__peg_._2508 or 47715__SBML_DOTbSBML_DOT__peg_._539 or 47715__SBML_DOTbSBML_DOT__peg_._665) or (47715__SBML_DOTbSBML_DOT__peg_._1347 or 47715__SBML_DOTbSBML_DOT__peg_._151 or 47715__SBML_DOTbSBML_DOT__peg_._1691 or 47715__SBML_DOTbSBML_DOT__peg_._2077 or 47715__SBML_DOTbSBML_DOT__peg_._2207 or 47715__SBML_DOTbSBML_DOT__peg_._2423 or 47715__SBML_DOTbSBML_DOT__peg_._3273)

76. maltohexaose transport via ABC system
   H2O [cytosol] + ATP [cytosol] + Maltohexaose [extracellular] -> ADP [cytosol] + Phosphate [cytosol] + H+ [cytosol] + Maltohexaose [cytosol]
   Genes: 47715__SBML_DOTbSBML_DOT__peg_._281

77. Gly-Leu ABC transporters, EC 3.A.1.5.-
   H2O [cytosol] + ATP [cytosol] + Gly-Leu [extracellular] -> ADP [cytosol] + Phosphate [cytosol] + H+ [cytosol] + Gly-Leu [cytosol]
   Genes: (47715__SBML_DOTbSBML_DOT__peg_._132 or 47715__SBML_DOTbSBML_DOT__peg_._36 or 47715__SBML_DOTbSBML_DOT__peg_._538) or (47715__SBML_DOTbSBML_DOT__peg_._2364 or 47715__SBML_DOTbSBML_DOT__peg_._276 or 47715__SBML_DOTbSBML_DOT__peg_._536) or (47715__SBML_DOTbSBML_DOT__peg_._2365 or 47715__SBML_DOTbSBML_DOT__peg_._2508 or 47715__SBML_DOTbSBML_DOT__peg_._539 or 47715__SBML_DOTbSBML_DOT__peg_._665) or (47715__SBML_DOTbSBML_DOT__peg_._1347 or 47715__SBML_DOTbSBML_DOT__peg_._151 or 47715__SBML_DOTbSBML_DOT__peg_._1691 or 47715__SBML_DOTbSBML_DOT__peg_._2077 or 47715__SBML_DOTbSBML_DOT__peg_._2207 or 47715__SBML_DOTbSBML_DOT__peg_._2423 or 47715__SBML_DOTbSBML_DOT__peg_._3273)

78. ABC-type manganese permease complex, EC 3.6.3.35, 3.A.1.15.-, 7.2.2.c
   H2O [cytosol] + ATP [cytosol] + Mn2+ [extracellular] -> ADP [cytosol] + Phosphate [cytosol] + Mn2+ [cytosol] + H+ [cytosol]
   Genes: (47715__SBML_DOTbSBML_DOT__peg_._2166 or 47715__SBML_DOTbSBML_DOT__peg_._2402) and 47715__SBML_DOTbSBML_DOT__peg_._2403 and 47715__SBML_DOTbSBML_DOT__peg_._602

79. O2 transport via diffusion
   O2 [extracellular] <-> O2 [cytosol]

80. Dipeptide transport via ABC system (gly-glu)
   H2O [cytosol] + ATP [cytosol] + gly-glu-L [extracellular] -> ADP [cytosol] + Phosphate [cytosol] + H+ [cytosol] + gly-glu-L [cytosol]
   Genes: (47715__SBML_DOTbSBML_DOT__peg_._132 or 47715__SBML_DOTbSBML_DOT__peg_._36 or 47715__SBML_DOTbSBML_DOT__peg_._538) or (47715__SBML_DOTbSBML_DOT__peg_._2364 or 47715__SBML_DOTbSBML_DOT__peg_._276 or 47715__SBML_DOTbSBML_DOT__peg_._536) or (47715__SBML_DOTbSBML_DOT__peg_._2365 or 47715__SBML_DOTbSBML_DOT__peg_._2508 or 47715__SBML_DOTbSBML_DOT__peg_._539 or 47715__SBML_DOTbSBML_DOT__peg_._665) or (47715__SBML_DOTbSBML_DOT__peg_._1347 or 47715__SBML_DOTbSBML_DOT__peg_._151 or 47715__SBML_DOTbSBML_DOT__peg_._1691 or 47715__SBML_DOTbSBML_DOT__peg_._2077 or 47715__SBML_DOTbSBML_DOT__peg_._2207 or 47715__SBML_DOTbSBML_DOT__peg_._2423 or 47715__SBML_DOTbSBML_DOT__peg_._3273)

81. methanesulfonate transport via ABC system
   H2O [cytosol] + ATP [cytosol] + methanesulfonate [extracellular] -> ADP [cytosol] + Phosphate [cytosol] + H+ [cytosol] + methanesulfonate [cytosol]
   Genes: 47715__SBML_DOTbSBML_DOT__peg_._3552

82. oligopeptide-transporting ATPase, EC 3.6.3.23, 3.A.1.5.-
   H2O [cytosol] + ATP [cytosol] + Ala-Gln [extracellular] -> ADP [cytosol] + Phosphate [cytosol] + H+ [cytosol] + Ala-Gln [cytosol]
   Genes: (47715__SBML_DOTbSBML_DOT__peg_._132 or 47715__SBML_DOTbSBML_DOT__peg_._36 or 47715__SBML_DOTbSBML_DOT__peg_._538) or (47715__SBML_DOTbSBML_DOT__peg_._2364 or 47715__SBML_DOTbSBML_DOT__peg_._276 or 47715__SBML_DOTbSBML_DOT__peg_._536) or (47715__SBML_DOTbSBML_DOT__peg_._2365 or 47715__SBML_DOTbSBML_DOT__peg_._2508 or 47715__SBML_DOTbSBML_DOT__peg_._539 or 47715__SBML_DOTbSBML_DOT__peg_._665) or (47715__SBML_DOTbSBML_DOT__peg_._1347 or 47715__SBML_DOTbSBML_DOT__peg_._151 or 47715__SBML_DOTbSBML_DOT__peg_._1691 or 47715__SBML_DOTbSBML_DOT__peg_._2077 or 47715__SBML_DOTbSBML_DOT__peg_._2207 or 47715__SBML_DOTbSBML_DOT__peg_._2423 or 47715__SBML_DOTbSBML_DOT__peg_._3273)

83. Uracil permease, EC 2.A.40.-.-
   H+ [extracellular] + Uracil [extracellular] <-> H+ [cytosol] + Uracil [cytosol]
   Genes: 47715__SBML_DOTbSBML_DOT__peg_._2219 or 47715__SBML_DOTbSBML_DOT__peg_._3907

84. ATP phosphohydrolase (polar-amino-acid-importing), EC 3.6.3.21, 7.4.2.1
   H2O [cytosol] + ATP [cytosol] + L-Glutamine [extracellular] -> ADP [cytosol] + Phosphate [cytosol] + L-Glutamine [cytosol] + H+ [cytosol]
   Genes: 47715__SBML_DOTbSBML_DOT__peg_._3483 or 47715__SBML_DOTbSBML_DOT__peg_._400

85. Dipeptide transport via ABC system (met-ala), EC 3.A.1.5.-
   H2O [cytosol] + ATP [cytosol] + met-L-ala-L [extracellular] -> ADP [cytosol] + Phosphate [cytosol] + H+ [cytosol] + met-L-ala-L [cytosol]
   Genes: (47715__SBML_DOTbSBML_DOT__peg_._132 or 47715__SBML_DOTbSBML_DOT__peg_._36 or 47715__SBML_DOTbSBML_DOT__peg_._538) or (47715__SBML_DOTbSBML_DOT__peg_._2364 or 47715__SBML_DOTbSBML_DOT__peg_._276 or 47715__SBML_DOTbSBML_DOT__peg_._536) or (47715__SBML_DOTbSBML_DOT__peg_._2365 or 47715__SBML_DOTbSBML_DOT__peg_._2508 or 47715__SBML_DOTbSBML_DOT__peg_._539 or 47715__SBML_DOTbSBML_DOT__peg_._665) or (47715__SBML_DOTbSBML_DOT__peg_._1347 or 47715__SBML_DOTbSBML_DOT__peg_._151 or 47715__SBML_DOTbSBML_DOT__peg_._1691 or 47715__SBML_DOTbSBML_DOT__peg_._2077 or 47715__SBML_DOTbSBML_DOT__peg_._2207 or 47715__SBML_DOTbSBML_DOT__peg_._2423 or 47715__SBML_DOTbSBML_DOT__peg_._3273)

86. Dipeptide transport via ABC system (gly-asn), EC 3.A.1.5.-
   H2O [cytosol] + ATP [cytosol] + gly-asn-L [extracellular] -> ADP [cytosol] + Phosphate [cytosol] + H+ [cytosol] + gly-asn-L [cytosol]
   Genes: (47715__SBML_DOTbSBML_DOT__peg_._132 or 47715__SBML_DOTbSBML_DOT__peg_._36 or 47715__SBML_DOTbSBML_DOT__peg_._538) or (47715__SBML_DOTbSBML_DOT__peg_._2364 or 47715__SBML_DOTbSBML_DOT__peg_._276 or 47715__SBML_DOTbSBML_DOT__peg_._536) or (47715__SBML_DOTbSBML_DOT__peg_._2365 or 47715__SBML_DOTbSBML_DOT__peg_._2508 or 47715__SBML_DOTbSBML_DOT__peg_._539 or 47715__SBML_DOTbSBML_DOT__peg_._665) or (47715__SBML_DOTbSBML_DOT__peg_._1347 or 47715__SBML_DOTbSBML_DOT__peg_._151 or 47715__SBML_DOTbSBML_DOT__peg_._1691 or 47715__SBML_DOTbSBML_DOT__peg_._2077 or 47715__SBML_DOTbSBML_DOT__peg_._2207 or 47715__SBML_DOTbSBML_DOT__peg_._2423 or 47715__SBML_DOTbSBML_DOT__peg_._3273)

87. Potassium uptake, EC 1.A.1.-.-
   K+ [extracellular] <-> K+ [cytosol]
   Genes: 47715__SBML_DOTbSBML_DOT__peg_._2714

88. oligopeptide-transporting ATPase, EC 3.6.3.23, 3.A.1.5.-
   H2O [cytosol] + ATP [cytosol] + Ala-His [extracellular] -> ADP [cytosol] + Phosphate [cytosol] + H+ [cytosol] + Ala-His [cytosol]
   Genes: (47715__SBML_DOTbSBML_DOT__peg_._132 or 47715__SBML_DOTbSBML_DOT__peg_._36 or 47715__SBML_DOTbSBML_DOT__peg_._538) or (47715__SBML_DOTbSBML_DOT__peg_._2364 or 47715__SBML_DOTbSBML_DOT__peg_._276 or 47715__SBML_DOTbSBML_DOT__peg_._536) or (47715__SBML_DOTbSBML_DOT__peg_._2365 or 47715__SBML_DOTbSBML_DOT__peg_._2508 or 47715__SBML_DOTbSBML_DOT__peg_._539 or 47715__SBML_DOTbSBML_DOT__peg_._665) or (47715__SBML_DOTbSBML_DOT__peg_._1347 or 47715__SBML_DOTbSBML_DOT__peg_._151 or 47715__SBML_DOTbSBML_DOT__peg_._1691 or 47715__SBML_DOTbSBML_DOT__peg_._2077 or 47715__SBML_DOTbSBML_DOT__peg_._2207 or 47715__SBML_DOTbSBML_DOT__peg_._2423 or 47715__SBML_DOTbSBML_DOT__peg_._3273)

89. thiamine transport via ABC system, EC 7.6.2.p
   H2O [cytosol] + ATP [cytosol] + Thiamin [extracellular] -> ADP [cytosol] + Phosphate [cytosol] + H+ [cytosol] + Thiamin [cytosol]
   Genes: (47715__SBML_DOTbSBML_DOT__peg_._1947 or 47715__SBML_DOTbSBML_DOT__peg_._2362) and 47715__SBML_DOTbSBML_DOT__peg_._2194

90. Myo-inositol transporter 1
   H+ [extracellular] + L-Inositol [extracellular] <-> H+ [cytosol] + L-Inositol [cytosol]
   Genes: 47715__SBML_DOTbSBML_DOT__peg_._1697 or 47715__SBML_DOTbSBML_DOT__peg_._964

91. CO2 transporter via diffusion
   CO2 [extracellular] <-> CO2 [cytosol]

92. L-tryptophan transport in via proton symport, EC 2.A.3.1.-
   L-Tryptophan [extracellular] + H+ [extracellular] -> L-Tryptophan [cytosol] + H+ [cytosol]

93. Octadecanoate transport via proton symport
   H+ [extracellular] + ocdca [extracellular] -> H+ [cytosol] + ocdca [cytosol]

94. sulfate transport in via proton symport, EC 2.A.53.-.-
   Sulfate [extracellular] + H+ [extracellular] -> Sulfate [cytosol] + H+ [cytosol]

95. calcium transport in/out via proton antiporter, EC 2.A.19.-.-
   Ca2+ [extracellular] + H+ [cytosol] -> Ca2+ [cytosol] + H+ [extracellular]

96. ATP phosphohydrolase (polar-amino-acid-importing), EC 3.6.3.21, 3.A.1.3.-
   H2O [cytosol] + ATP [cytosol] + L-Arginine [extracellular] -> ADP [cytosol] + Phosphate [cytosol] + L-Arginine [cytosol] + H+ [cytosol]

97. NMN permease
   Nicotinamide ribonucleotide [extracellular] -> Nicotinamide ribonucleotide [cytosol]

98. nonpolar-amino-acid-transporting ATPase, EC 3.6.3.22
   H2O [cytosol] + ATP [cytosol] + L-Valine [extracellular] -> ADP [cytosol] + Phosphate [cytosol] + H+ [cytosol] + L-Valine [cytosol]

99. Heme transport via ABC system
   H2O [cytosol] + ATP [cytosol] + Heme [extracellular] -> ADP [cytosol] + Phosphate [cytosol] + Heme [cytosol] + H+ [cytosol]

100. folate transport via proton simport
   H+ [extracellular] + Folate [extracellular] -> H+ [cytosol] + Folate [cytosol]

101. ATP-dependent permease AUS1
   Lanosterol [extracellular] -> Lanosterol [cytosol]

102. chlorideion transport out via diffusion
   Cl- [extracellular] -> Cl- [cytosol]

103. NADH dehydrogenase (demethylmenaquinone-8 & 2.8 protons), EC 1.6.5.3
   NAD [cytosol] + 2.8 H+ [extracellular] + 2-Demethylmenaquinol 8 [cytosol] -> NADH [cytosol] + 3.8 H+ [cytosol] + 2-Demethylmenaquinone 8 [cytosol]

104. spermidine transport via ABC system, EC 3.6.3.31
   H2O [cytosol] + ATP [cytosol] + Spermidine [extracellular] -> ADP [cytosol] + Phosphate [cytosol] + H+ [cytosol] + Spermidine [cytosol]

105. nonpolar-amino-acid-transporting ATPase, EC 3.6.3.22
   H2O [cytosol] + ATP [cytosol] + L-Isoleucine [extracellular] -> ADP [cytosol] + Phosphate [cytosol] + H+ [cytosol] + L-Isoleucine [cytosol]

106. CoA transporter
   CoA [extracellular] -> CoA [cytosol]

107. Menaquinone transport
   Menaquinone 7 [extracellular] -> Menaquinone 7 [cytosol]

108. M-diaminopimelic acid ABC transport, EC 7.4.2.-
   H2O [cytosol] + ATP [cytosol] + meso-2,6-Diaminopimelate [extracellular] -> ADP [cytosol] + Phosphate [cytosol] + H+ [cytosol] + meso-2,6-Diaminopimelate [cytosol]

109. Copper transport via ABC system
   H2O [cytosol] + ATP [cytosol] + Cu2+ [extracellular] -> ADP [cytosol] + Phosphate [cytosol] + Cu2+ [cytosol] + H+ [cytosol]
   Genes: 47715__SBML_DOTbSBML_DOT__peg_._1637 or 47715__SBML_DOTbSBML_DOT__peg_._1727 or 47715__SBML_DOTbSBML_DOT__peg_._2159 or 47715__SBML_DOTbSBML_DOT__peg_._2456

110. Copper-transporting ATPase, EC 3.6.3.-, 3.6.3.4, 3.A.3.-.-
   H2O [cytosol] + ATP [cytosol] + Cu2+ [cytosol] -> ADP [cytosol] + Phosphate [cytosol] + Cu2+ [extracellular] + H+ [cytosol]
   Genes: 47715__SBML_DOTbSBML_DOT__peg_._1637 or 47715__SBML_DOTbSBML_DOT__peg_._1727 or 47715__SBML_DOTbSBML_DOT__peg_._2159 or 47715__SBML_DOTbSBML_DOT__peg_._2456

111. Mg2+-importing ATPase, EC 3.6.3.2, 7.2.2.m
   H2O [cytosol] + ATP [cytosol] + Mg [extracellular] -> ADP [cytosol] + Phosphate [cytosol] + H+ [cytosol] + Mg [cytosol]

112. magnesium transport in/out via permease (no H+), EC 1.A.35.-.-
   Mg [cytosol] <-> Mg [extracellular]
   Genes: 47715__SBML_DOTbSBML_DOT__peg_._2136 or 47715__SBML_DOTbSBML_DOT__peg_._474

113. monosaccharide-transporting ATPase, EC 3.6.3.17
   H2O [cytosol] + ATP [cytosol] + D-Ribose [extracellular] -> ADP [cytosol] + Phosphate [cytosol] + H+ [cytosol] + D-Ribose [cytosol]
   Genes: (47715__SBML_DOTbSBML_DOT__peg_._1812 or 47715__SBML_DOTbSBML_DOT__peg_._2259) and 47715__SBML_DOTbSBML_DOT__peg_._1813 and 47715__SBML_DOTbSBML_DOT__peg_._2260

114. D-ribose transport out via ABC system, EC 3.A.1.2.-
   H2O [cytosol] + ATP [cytosol] + D-Ribose [cytosol] -> ADP [cytosol] + Phosphate [cytosol] + H+ [cytosol] + D-Ribose [extracellular]
   Genes: (47715__SBML_DOTbSBML_DOT__peg_._1812 or 47715__SBML_DOTbSBML_DOT__peg_._2259) and 47715__SBML_DOTbSBML_DOT__peg_._1813 and 47715__SBML_DOTbSBML_DOT__peg_._2260